Saccharomyces cerevisiae_ActSeekN--2459.900716071449-2881.031673918169 (SandraCastilloPriego/CarveFungi): Pentose and glucuronate interconversions
Organism: Saccharomyces cerevisiae
7 reactions and 11 genes.
The model file names no subsystems; reactions are grouped by the subsystem or pathway that their identifiers have in BiGG, VMH, KEGG or MetaCyc, so a group may be only a fragment of its pathway.

reaction | equation | compartment | EC | gene rule | PMID
UF01308_C: ATP:D-ribulose 5-phosphotransferase (2.7.1.16|2.7.1.47)_1 | ATP(4-) + D-ribulose → ADP(3-) + H+ + D-ribulose 5-phosphate | cytosol | 2.7.1.16, 2.7.1.47 | NP_014150.1 or NP_010394.3 | -
UF01482_C: UTP:D-glucose-1-phosphate uridylyltransferase (2.7.7.9|2.7.7.64)_1 | alpha-D-glucose 1-phosphate(2-) + H+ + UTP(4-) → diphosphate(3-) + UDP-D-glucose(2-) | cytosol | 2.7.7.9, 2.7.7.64 | NP_012889.3 or NP_011851.1 | -
UF00024_C: Xylitol:NADP+ 4-oxidoreductase (L-xylulose-forming) (1.1.1.10)_1 | NADP(3-) + xylitol ⇌ H+ + NADPH(4-) + L-xylulose | cytosol | 1.1.1.10 | - | -
UF00125_C: xylitol:NADP+ oxidoreductase (1.1.1.307)_1 | D-xylose + H+ + NADPH(4-) → NADP(3-) + xylitol | cytosol | 1.1.1.307, 1.1.1.21 | NP_011972.1 | -
UF00493_C: 2.5-dioxopentanoate:NADP+ 5-oxidoreductase (1.2.1.3|1.2.1.26)_1 | 2,5-dioxopentanoate + NADP(3-) + H2O → 2-oxoglutarate + NADPH(4-) + 2 H+ | cytosol | 1.2.1.3, 1.2.1.26 | NP_013892.1 or NP_013893.1 | -
UF00274_C: xylitol:NAD+ 2-oxidoreductase (D-xylulose-forming) (1.1.1.9|1.1.1.14)_1 | NAD(1-) + xylitol ⇌ H+ + NADH(2-) + D-xylulose | cytosol | 1.1.1.9, 1.1.1.14 | NP_012693.1 or NP_010035.1 or NP_013171.1 | -
UF01312_C: ATP:D-xylulose 5-phosphotransferase (2.7.1.17)_1 | ATP(4-) + D-xylulose → ADP(3-) + H+ + D-xylulose 5-phosphate | cytosol | 2.7.1.17 | NP_011710.3 | -